ModelinRefCondition_anth_c (bgoli/cbmpy-dev): Transport
Organism: an organism or community that the file does not name
35 reactions.
The model file names no subsystems; reactions are grouped by the subsystem or pathway that their identifiers have in BiGG, VMH, KEGG or MetaCyc, so a group may be only a fragment of its pathway.

1. ETOHtpp
   Ethanol [periplasm] <-> Ethanol [cytosol]

2. D-fructose transport in via proton symport (periplasm) (FRUt3)
   H+ [periplasm] + D-Fructose [periplasm] -> H+ [cytosol] + D-Fructose [cytosol]

3. sucrose ABC transporter (periplasm) (SUCRabcpp_syn)
   ATP [cytosol] + H2O [cytosol] + Sucrose [periplasm] -> ADP [cytosol] + H+ [cytosol] + Phosphate [cytosol] + Sucrose [cytosol]

4. pyruvate transport via diffusion (periplasm to cytosol) (PYRtpp)
   H+ [periplasm] + Pyruvate [periplasm] <-> H+ [cytosol] + Pyruvate [cytosol]

5. spermidine transport in via proton symport (SPMDt2pp)
   H+ [periplasm] + Spermidine [periplasm] -> H+ [cytosol] + Spermidine [cytosol]

6. alpha-ketoglutarate transport via diffusion (periplasm to cytosol) (AKGtpp)
   H+ [periplasm] + 2-Oxoglutarate [periplasm] <-> H+ [cytosol] + 2-Oxoglutarate [cytosol]

7. Cobalt (Co+2) ABC transporter (periplasm) (COBALT2abcpp_syn)
   ATP [cytosol] + H2O [cytosol] + Co2+ [periplasm] -> ADP [cytosol] + H+ [cytosol] + Phosphate [cytosol] + Co2+ [cytosol]

8. ARGDH
   H2O [cytosol] + L-Arginine [cytosol] + FAD [cytosol] -> Ammonium [cytosol] + 5-Guanidino-2-oxopentanoate [cytosol] + FADH2 [extracellular space]

9. Photon transport ext (PHOtex)
   Photon [extracellular space] <-> Photon [periplasm]

10. Photon transport pp (PHOtpp)
   Photon [periplasm] <-> Photon [cytosol]

11. Copper (Cu+2) ABC transporter (periplasm) (CU2abcpp_syn)
   ATP [cytosol] + H2O [cytosol] + Cu2+ [periplasm] -> ADP [cytosol] + H+ [cytosol] + Phosphate [cytosol] + Cu2+ [cytosol]

12. Copper (Cu+2) ABC transporter (periplasm) (CU2abcu_syn), EC 3.6.3, 3.6.3.4
   ATP [cytosol] + H2O [cytosol] + Cu2+ [cytosol] -> ADP [cytosol] + H+ [cytosol] + Phosphate [cytosol] + Cu2+ [thylakoid lumen]

13. Active co2 transporter facilitator (tilacoide) (NDH1_3u)
   3 H+ [cytosol] + H2O [cytosol] + NADPH [cytosol] + Plastoquinone [thylakoid lumen] + CO2 [periplasm] -> NADP+ [cytosol] + Bicarbonate [cytosol] + 3 H+ [thylakoid lumen] + Plastoquinol [thylakoid lumen]

14. succinate transport via diffusion (periplasm to cytosol) (SUCCtpp)
   H+ [periplasm] + Succinate [periplasm] <-> H+ [cytosol] + Succinate [cytosol]

15. SUCD2pp
   Plastoquinone [periplasm] + FADH2 [extracellular space] -> Plastoquinol [periplasm] + FAD [cytosol]

16. glycine transport via ABC system (GLYabcpp)
   ATP [cytosol] + H2O [cytosol] + Glycine [periplasm] -> ADP [cytosol] + H+ [cytosol] + Phosphate [cytosol] + Glycine [cytosol]

17. Glucosylglycerol transport via diffusion (extracellular to periplasm) (GLCGLYCtex)
   2-(beta-D-Glucosyl)-sn-glycerol [extracellular space] <-> 2-(beta-D-Glucosyl)-sn-glycerol [periplasm]

18. Glucosylglycerol ABC transporter (periplasm) (GLCGLYCabcpp_syn)
   ATP [cytosol] + H2O [cytosol] + 2-(beta-D-Glucosyl)-sn-glycerol [periplasm] -> ADP [cytosol] + H+ [cytosol] + Phosphate [cytosol] + 2-(beta-D-Glucosyl)-sn-glycerol [cytosol]

19. pyruvate transport via diffusion (periplasm to cytosol) (CITtpp)
   H+ [periplasm] + Citrate [periplasm] <-> H+ [cytosol] + Citrate [cytosol]

20. SUCD2u
   Plastoquinone [thylakoid lumen] + FADH2 [extracellular space] -> Plastoquinol [thylakoid lumen] + FAD [cytosol]

21. Ni (Ni+2) transport via diffusion (extracellular to periplasm) (Ni2tex)
   nickel [extracellular space] <-> nickel [periplasm]

22. Nickle (Ni+2) ABC transporter (periplasm) (NI2abcpp_syn)
   ATP [cytosol] + H2O [cytosol] + nickel [periplasm] -> ADP [cytosol] + H+ [cytosol] + Phosphate [cytosol] + nickel [cytosol]

23. L-serine transport via ABC system (periplasm) (SERabcpp)
   ATP [cytosol] + H2O [cytosol] + L-Serine [periplasm] -> ADP [cytosol] + H+ [cytosol] + Phosphate [cytosol] + L-Serine [cytosol]

24. NDH2_pp
   H+ [cytosol] + NADH [cytosol] + Plastoquinone [periplasm] -> NAD+ [cytosol] + Plastoquinol [periplasm]

25. Malate transport via diffusion (periplasm to cytosol) (MALtpp)
   H+ [periplasm] + L-Malate [periplasm] <-> H+ [cytosol] + L-Malate [cytosol]

26. Potasium transport via diffusion (extracellular to periplasm) (Kex)
   potassium [extracellular space] <-> potassium [periplasm]

27. Potasium ireversible transport (periplasm) (Ktpp)
   H+ [periplasm] + potassium [periplasm] -> H+ [cytosol] + potassium [cytosol]

28. TRAP system glutamate simport (periplasm) (GLUttrappp)
   H+ [periplasm] + L-Glutamate [periplasm] -> H+ [cytosol] + L-Glutamate [cytosol]

29. fumarate transport via diffusion (periplasm to cytosol) (FUMtpp)
   H+ [periplasm] + Fumarate [periplasm] <-> H+ [cytosol] + Fumarate [cytosol]

30. Active co2 transporter facilitator (periplasm) (NDH1_4pp)
   3 H+ [cytosol] + H2O [cytosol] + NADPH [cytosol] + Plastoquinone [periplasm] + CO2 [periplasm] -> NADP+ [cytosol] + Bicarbonate [cytosol] + 3 H+ [periplasm] + Plastoquinol [periplasm]

31. O2 transport (diffusion), pp (O2tc)
   O2 [periplasm] <-> O2 [cytosol]

32. BiomassPept
   Peptidoglycan subunit of Synechocystis sp. PCC8603 [periplasm] + 0.83 ATP [cytosol] + 0.83 H2O [cytosol] -> 0.83 ADP [cytosol] + 0.83 Phosphate [cytosol] + 0.83 H+ [cytosol] + Biomass Peptidoglycan [periplasm]

33. 23DBtex
   butane-2,3-diol [extracellular space] <-> butane-2,3-diol [periplasm]

34. 23DBtpp
   butane-2,3-diol [periplasm] <-> butane-2,3-diol [cytosol]

35. iron (III) transport via ABC system (FE3abc), EC 3.6.3.30
   ATP [cytosol] + H2O [cytosol] + Fe3+ [periplasm] -> ADP [cytosol] + H+ [cytosol] + Phosphate [cytosol] + Fe3+ [cytosol]